Cardiolipin Biosynthesis CL(i-12:0/13:0/13:0/22:0) (SMP0227851)

Organism: Homo sapiens
Category: Metabolite Pathway / Metabolic

Summary:
Cardiolipin (CL) is an important component of the inner mitochondrial membrane where it constitutes about 20% of the total lipid composition. It is essential for the optimal function of numerous enzymes that are involved in mitochondrial energy metabolism (Wikipedia). Cardiolipin biosynthesis occurs mainly in the mitochondria, but there also exists an alternative synthesis route for CDP-diacylglycerol that takes place in the endoplasmic reticulum. This second route may supplement this pathway. All membrane-localized enzymes are coloured dark green in the image. First, dihydroxyacetone phosphate (or glycerone phosphate) from glycolysis is used by the cytosolic enzyme glycerol-3-phosphate dehydrogenase [NAD(+)] to synthesize sn-glycerol 3-phosphate. Second, the mitochondrial outer membrane enzyme glycerol-3-phosphate acyltransferase esterifies an acyl-group to the sn-1 position of sn-glycerol 3-phosphate to form 1-acyl-sn-glycerol 3-phosphate (lysophosphatidic acid or LPA). Third, the enzyme 1-acyl-sn-glycerol-3-phosphate acyltransferase converts LPA into phosphatidic acid (PA or 1,2-diacyl-sn-glycerol 3-phosphate) by esterifying an acyl-group to the sn-2 position of the glycerol backbone. PA is then transferred to the inner mitochondrial membrane to continue cardiolipin synthesis. Fourth, magnesium-dependent phosphatidate cytidylyltransferase catalyzes the conversion of PA into CDP-diacylglycerol. Fifth, CDP-diacylglycerol--glycerol-3-phosphate 3-phosphatidyltransferase synthesizes phosphatidylglycerophosphate (PGP). Sixth, phosphatidylglycerophosphatase and protein-tyrosine phosphatase dephosphorylates PGP to form phosphatidylglycerol (PG). Last, cardiolipin synthase catalyzes the synthesis of cardiolipin by transferring a phosphatidyl group from a second CDP-diacylglycerol to PG. It requires a divalent metal cation cofactor.

Reactions among these elements:
1. Dihydroxyacetone phosphate + NADH => Glycerol 3-phosphate + NAD; catalysed by Glycerol-3-phosphate dehydrogenase [NAD(+)], cytoplasmic (GPD1)
2. Isododecanoyl-CoA + Glycerol 3-phosphate => Coenzyme A + LysoPA(i-12:0/0:0); catalysed by Glycerol-3-phosphate acyltransferase (GPAM)

Proteins:
Glycerol-3-phosphate dehydrogenase [NAD(+)], cytoplasmic (GPD1, P21695); 1-Acyl-sn-glycerol-3-phosphate acyltransferase epsilon (AGPAT5, Q9NUQ2); Phosphatidate cytidylyltransferase 2 (CDS2, O95674); CDP-diacylglycerol--glycerol-3-phosphate 3-phosphatidyltransferase, mitochondrial (PGS1, Q32NB8); Phosphatidylglycerophosphatase and protein-tyrosine phosphatase 1 (PTPMT1, Q8WUK0); Cardiolipin synthase (CRLS1, Q9UJA2); Glycerol-3-phosphate acyltransferase

Genes in the diagram:
GPAM

Metabolites:
Coenzyme A; Cytidine monophosphate; Cytidine triphosphate; Dihydroxyacetone phosphate; Glycerol 3-phosphate; Hydrogen Ion; Isododecanoyl-CoA; LysoPA(i-12:0/0:0); NAD; NADH; PG(16:0/16:0); Phosphate; Pyrophosphate; Tridecanoyl-CoA; Water

References:
PMID 16678169, PMID 21173190, PMID 22409430, PMID 16460752, PMID 24549054, PMID 7772607, PMID 14702039, PMID 17974005